Model Exported from COBRA Toolbox (emilpaulitz/PCM): MetaCyc:phytyl diphosphate biosynthesis
Organism: Arabidopsis thaliana
3 reactions and 10 genes.

1. tetrahydrogeranylgeranyl-diphosphate:NADP+ oxidoreductase (R08755), EC 1.3.1.-
   Nicotinamide adenine dinucleotide phosphate - reduced + H+, proton + Dihydrogeranylgeranyl diphosphate -> Nicotinamide adenine dinucleotide phosphate + Tetrahydrogeranylgeranyl diphosphate  (chloroplast)
   Genes: POR C [At1g03630] or AT1G15710 [At1g15710] or MOD1 [At2g05990] or AT4G13010 [At4g13010] or AOR [At1g23740] or AT1G74470 [At1g74470] or PORB [At4g27440] or PYD1 [At3g17810] or PORA [At5g54190] or PCB2 [At5g18660]
   KEGG R08755; MetaNetX MNXR112254
   Note: Imported from aragem model, gpr from Uniprot

2. phytyl-diphosphate:NADP+ oxidoreductase (R08756), EC 1.3.1.-
   Nicotinamide adenine dinucleotide phosphate - reduced + Tetrahydrogeranylgeranyl diphosphate -> Nicotinamide adenine dinucleotide phosphate + 2 H+, proton + [PR010401] Phytyl_diphosphate  (chloroplast)
   Genes: POR C [At1g03630] or AT1G15710 [At1g15710] or MOD1 [At2g05990] or AT4G13010 [At4g13010] or AOR [At1g23740] or AT1G74470 [At1g74470] or PORB [At4g27440] or PYD1 [At3g17810] or PORA [At5g54190] or PCB2 [At5g18660]
   KEGG R08756; MetaNetX MNXR112255
   Note: Imported from aragem model, gpr from Uniprot

3. dihydrogeranylgeranyl-diphosphate:NADP+ oxidoreductase (R08754), EC 1.3.1.-
   Nicotinamide adenine dinucleotide phosphate - reduced + 4 H+, proton + Geranylgeranyl_diphosphate -> Nicotinamide adenine dinucleotide phosphate + Dihydrogeranylgeranyl diphosphate  (chloroplast)
   Genes: POR C [At1g03630] or AT1G15710 [At1g15710] or MOD1 [At2g05990] or AT4G13010 [At4g13010] or AOR [At1g23740] or AT1G74470 [At1g74470] or PORB [At4g27440] or PYD1 [At3g17810] or PORA [At5g54190] or PCB2 [At5g18660]
   KEGG R08754; MetaNetX MNXR112253
   Note: Imported from aragem model, gpr from Uniprot

Genes: POR C, AT1G15710, MOD1, AT4G13010, AOR, AT1G74470, PORB, PYD1, PORA, PCB2